Pathway: Metabolic pathways - Aeromonas jandaei (part 3 of 8)
KEGG pathway ajd01100
Organism: Aeromonas jandaei (Prokaryotes > Bacteria > other Gammaproteobacteria > Aeromonas)
The steps and any description are KEGG's general ones. This genome's genes are matched to them by orthology.
Only part of this genome's gene assignments is listed here.

[Gluconeogenesis, oxaloacetate => fructose-6P (module M00003, complete in this genome)]
Step 7: Glycerone phosphate + D-Glyceraldehyde 3-phosphate <=> D-Fructose 1,6-bisphosphate. Reaction R01068 (fbaA), as in step 4 of module M00001.
Step 8: D-Fructose 1,6-bisphosphate <=> D-Fructose 6-phosphate. D-Fructose 1,6-bisphosphate + H2O <=> D-Fructose 6-phosphate + Orthophosphate (R00762, EC 3.1.3.11). Catalysed by fructose-1,6-bisphosphatase II: glpX (I6H43_12145); fructose-1,6-bisphosphatase I: fbp (I6H43_20290).

[Siroheme biosynthesis, glutamyl-tRNA => siroheme (module M00846, complete in this genome)]
Step 1: L-Glutamyl-tRNA(Glu) <=> (S)-4-Amino-5-oxopentanoate. Reaction R04109 (hemA), as in step 2 of module M00121.
Step 2: (S)-4-Amino-5-oxopentanoate <=> 5-Aminolevulinate. Reaction R02272 (hemL), as in step 3 of module M00121.
Step 3: 5-Aminolevulinate <=> Porphobilinogen. Reaction R00036 (hemB), as in step 4 of module M00121.
Step 4: Porphobilinogen <=> Hydroxymethylbilane. Reaction R00084 (hemC), as in step 5 of module M00121.
Step 5: Hydroxymethylbilane <=> Uroporphyrinogen III. Reaction R03165 (I6H43_12165), as in step 6 of module M00121.
Step 6: Uroporphyrinogen III <=> Precorrin 2. 2 S-Adenosyl-L-methionine + Uroporphyrinogen III <=> 2 S-Adenosyl-L-homocysteine + Precorrin 2 (R03194, EC 2.1.1.107). Catalysed by uroporphyrin-III C-methyltransferase / precorrin-2 dehydrogenase / sirohydrochlorin ferrochelatase: cobA (I6H43_01950), cobA (I6H43_11180), cobA (I6H43_14200); uroporphyrin-III C-methyltransferase: I6H43_12160.
Step 7: Precorrin 2 <=> Sirohydrochlorin. Precorrin 2 + NAD+ <=> Sirohydrochlorin + NADH + H+ (R03947, EC 1.3.1.76). Catalysed by uroporphyrin-III C-methyltransferase / precorrin-2 dehydrogenase / sirohydrochlorin ferrochelatase: cobA.
Step 8: Sirohydrochlorin <=> Siroheme. Siroheme + 2 H+ <=> Fe2+ + Sirohydrochlorin (R02864, EC 4.99.1.4). Catalysed by uroporphyrin-III C-methyltransferase / precorrin-2 dehydrogenase / sirohydrochlorin ferrochelatase: cobA.

[Shikimate pathway, phosphoenolpyruvate + erythrose-4P => chorismate (module M00022, complete in this genome)]
Step 1: Phosphoenolpyruvate + D-Erythrose 4-phosphate <=> 2-Dehydro-3-deoxy-D-arabino-heptonate 7-phosphate. Phosphoenolpyruvate + D-Erythrose 4-phosphate + H2O <=> 2-Dehydro-3-deoxy-D-arabino-heptonate 7-phosphate + Orthophosphate (R01826, EC 2.5.1.54). Catalysed by 3-deoxy-7-phosphoheptulonate synthase: I6H43_02785, I6H43_03245, I6H43_18760, aroG (I6H43_20160).
Step 2: 2-Dehydro-3-deoxy-D-arabino-heptonate 7-phosphate <=> 3-Dehydroquinate. 2-Dehydro-3-deoxy-D-arabino-heptonate 7-phosphate <=> 3-Dehydroquinate + Orthophosphate (R03083, EC 4.2.3.4). Catalysed by 3-dehydroquinate synthase: aroB (I6H43_16140).
Step 3: 3-Dehydroquinate <=> 3-Dehydroshikimate. 3-Dehydroquinate <=> 3-Dehydroshikimate + H2O (R03084, EC 4.2.1.10). Catalysed by 3-dehydroquinate dehydratase II: aroQ (I6H43_06085).
Step 4: 3-Dehydroshikimate <=> Shikimate. Shikimate + NADP+ <=> 3-Dehydroshikimate + NADPH + H+ (R02413, EC 1.1.1.25). Catalysed by shikimate dehydrogenase: aroE (I6H43_09720).
Step 5: Shikimate <=> Shikimate 3-phosphate. ATP + Shikimate <=> ADP + Shikimate 3-phosphate (R02412, EC 2.7.1.71). Catalysed by shikimate kinase: aroK (I6H43_16135).
Step 6: Shikimate 3-phosphate <=> 5-O-(1-Carboxyvinyl)-3-phosphoshikimate. Phosphoenolpyruvate + Shikimate 3-phosphate <=> Orthophosphate + 5-O-(1-Carboxyvinyl)-3-phosphoshikimate (R03460, EC 2.5.1.19). Catalysed by 3-phosphoshikimate 1-carboxyvinyltransferase: aroA (I6H43_20155).
Step 7: 5-O-(1-Carboxyvinyl)-3-phosphoshikimate <=> Chorismate. 5-O-(1-Carboxyvinyl)-3-phosphoshikimate <=> Chorismate + Orthophosphate (R01714, EC 4.2.3.5). Catalysed by chorismate synthase: aroC (I6H43_00680).

[Pyridoxal phosphate biosynthesis, erythrose-4P => pyridoxal-P (module M00124, complete in this genome)]
Step 1: D-Erythrose 4-phosphate <=> 4-Phospho-D-erythronate. D-Erythrose 4-phosphate + NAD+ + H2O <=> 4-Phospho-D-erythronate + NADH + H+ (R01825, EC 1.2.1.72). Catalysed by D-erythrose 4-phosphate dehydrogenase: epd (I6H43_14830).
Step 2: 4-Phospho-D-erythronate <=> 2-Oxo-3-hydroxy-4-phosphobutanoate. 4-Phospho-D-erythronate + NAD+ <=> 2-Oxo-3-hydroxy-4-phosphobutanoate + NADH + H+ (R04210, EC 1.1.1.290). Catalysed by erythronate-4-phosphate dehydrogenase: I6H43_01995.
Step 3: 2-Oxo-3-hydroxy-4-phosphobutanoate <=> O-Phospho-4-hydroxy-L-threonine. O-Phospho-4-hydroxy-L-threonine + 2-Oxoglutarate <=> 2-Oxo-3-hydroxy-4-phosphobutanoate + L-Glutamate (R05085, EC 2.6.1.52). Catalysed by phosphoserine aminotransferase: serC (I6H43_20150).
Step 4: O-Phospho-4-hydroxy-L-threonine <=> 2-Amino-3-oxo-4-phosphonooxybutyrate. O-Phospho-4-hydroxy-L-threonine + NAD+ <=> 2-Amino-3-oxo-4-phosphonooxybutyrate + NADH + H+ (R05681, EC 1.1.1.262). Catalysed by 4-hydroxythreonine-4-phosphate dehydrogenase: pdxA (I6H43_06665).
Step 5: 2-Amino-3-oxo-4-phosphonooxybutyrate <=> 3-Amino-2-oxopropyl phosphate. 2-Amino-3-oxo-4-phosphonooxybutyrate <=> 3-Amino-2-oxopropyl phosphate + CO2 (R07406, EC 1.1.1.262). Catalysed by 4-hydroxythreonine-4-phosphate dehydrogenase: pdxA.
Step 6: 3-Amino-2-oxopropyl phosphate <=> Pyridoxine phosphate. 3-Amino-2-oxopropyl phosphate + 1-Deoxy-D-xylulose 5-phosphate <=> Pyridoxine phosphate + Orthophosphate + 2 H2O (R05838, EC 2.6.99.2). Catalysed by pyridoxine 5-phosphate synthase: pdxJ (I6H43_14955).
Step 7: Pyridoxine phosphate <=> Pyridoxal phosphate. Pyridoxine phosphate + Oxygen <=> Hydrogen peroxide + Pyridoxal phosphate (R00278, EC 1.4.3.5). Catalysed by pyridoxamine 5'-phosphate oxidase: pdxH (I6H43_17065).

[UDP-MurNAc biosynthesis, Fru-6P => UDP-MurNAc (module M00995, complete in this genome)]
Step 1: D-Fructose 6-phosphate <=> D-Glucosamine 6-phosphate. L-Glutamine + D-Fructose 6-phosphate <=> L-Glutamate + D-Glucosamine 6-phosphate (R00768, EC 2.6.1.16). Catalysed by glutamine---fructose-6-phosphate transaminase (isomerizing): glmS (I6H43_10530).
Step 2: D-Glucosamine 6-phosphate <=> alpha-D-Glucosamine 1-phosphate. alpha-D-Glucosamine 1-phosphate <=> D-Glucosamine 6-phosphate (R02060, EC 5.4.2.10). Catalysed by phosphoglucosamine mutase: glmM (I6H43_05895).
Step 3: alpha-D-Glucosamine 1-phosphate <=> N-Acetyl-alpha-D-glucosamine 1-phosphate. Acetyl-CoA + alpha-D-Glucosamine 1-phosphate <=> CoA + N-Acetyl-alpha-D-glucosamine 1-phosphate (R05332, EC 2.3.1.157). Catalysed by bifunctional UDP-N-acetylglucosamine pyrophosphorylase / glucosamine-1-phosphate N-acetyltransferase: glmU (I6H43_10565).
Step 4: N-Acetyl-alpha-D-glucosamine 1-phosphate <=> UDP-N-acetyl-alpha-D-glucosamine. UTP + N-Acetyl-alpha-D-glucosamine 1-phosphate <=> Diphosphate + UDP-N-acetyl-alpha-D-glucosamine (R00416, EC 2.7.7.23). Catalysed by bifunctional UDP-N-acetylglucosamine pyrophosphorylase / glucosamine-1-phosphate N-acetyltransferase: glmU.
Step 5: UDP-N-acetyl-alpha-D-glucosamine <=> UDP-N-acetyl-3-(1-carboxyvinyl)-D-glucosamine. Phosphoenolpyruvate + UDP-N-acetyl-alpha-D-glucosamine <=> UDP-N-acetyl-3-(1-carboxyvinyl)-D-glucosamine + Orthophosphate (R00660, EC 2.5.1.7). Catalysed by UDP-N-acetylglucosamine 1-carboxyvinyltransferase: murA (I6H43_12245).
Step 6: UDP-N-acetyl-3-(1-carboxyvinyl)-D-glucosamine <=> UDP-N-acetylmuramate. UDP-N-acetylmuramate + NAD+ <=> UDP-N-acetyl-3-(1-carboxyvinyl)-D-glucosamine + NADH + H+ (R03191, EC 1.3.1.98). Catalysed by UDP-N-acetylmuramate dehydrogenase: murB (I6H43_09350). Alternatively: UDP-N-acetylmuramate + NADP+ <=> UDP-N-acetyl-3-(1-carboxyvinyl)-D-glucosamine + NADPH + H+ (R03192, EC 1.3.1.98). Catalysed by UDP-N-acetylmuramate dehydrogenase: murB.

[Methylcitrate cycle (module M00982, complete in this genome)]
Step 1: Oxaloacetate + Propanoyl-CoA <=> 2-Methylcitrate. 2-Methylcitrate + CoA <=> Propanoyl-CoA + Oxaloacetate + H2O (R00931, EC 2.3.3.5). Catalysed by 2-methylcitrate synthase: prpC.
Step 2: 2-Methylcitrate <=> 2-Methyl-trans-aconitate. Reaction R11263.
Step 3: 2-Methyl-trans-aconitate <=> (Z)-But-2-ene-1,2,3-tricarboxylate. Reaction R11264.
Alternative to steps 2-3: 2-Methylcitrate <=> (Z)-But-2-ene-1,2,3-tricarboxylate. 2-Methylcitrate <=> (Z)-But-2-ene-1,2,3-tricarboxylate + H2O (R04424, EC 4.2.1.79). Catalysed by 2-methylcitrate dehydratase: I6H43_00130.
Step 4: (Z)-But-2-ene-1,2,3-tricarboxylate <=> (2S,3R)-3-Hydroxybutane-1,2,3-tricarboxylate. (2S,3R)-3-Hydroxybutane-1,2,3-tricarboxylate <=> (Z)-But-2-ene-1,2,3-tricarboxylate + H2O (R04425, EC 4.2.1.99). Catalysed by aconitate hydratase 2 / 2-methylisocitrate dehydratase: acnB.
Step 5: (2S,3R)-3-Hydroxybutane-1,2,3-tricarboxylate <=> Succinate. (2S,3R)-3-Hydroxybutane-1,2,3-tricarboxylate <=> Pyruvate + Succinate (R00409, EC 4.1.3.30). Catalysed by isocitrate/methylisocitrate lyase: aceA (I6H43_02955); methylisocitrate lyase: prpB (I6H43_00120).
Step 6: Succinate <=> Fumarate. Reaction R02164 (sdhA, I6H43_01330, sdhC, sdhD, frdA, I6H43_16040, I6H43_16035, frdD), as in step 8 of module M00009.
Step 7: Fumarate <=> (S)-Malate. Reaction R01082 (I6H43_20955), as in step 9 of module M00009.
Step 8: (S)-Malate <=> Oxaloacetate. Reaction R00342 (mdh), as in step 10 of module M00009.

[Tryptophan biosynthesis, chorismate => tryptophan (module M00023, complete in this genome)]
Step 1: Chorismate <=> Anthranilate. Chorismate + Ammonia <=> Anthranilate + Pyruvate + H2O (R00985, EC 4.1.3.27). Catalysed by anthranilate synthase component I: I6H43_03970; anthranilate synthase component II: I6H43_03975. Alternatively: Chorismate + L-Glutamine <=> Anthranilate + Pyruvate + L-Glutamate (R00986, EC 4.1.3.27). Catalysed by anthranilate synthase component I: I6H43_03970; anthranilate synthase component II: I6H43_03975.
Step 2: Anthranilate <=> N-(5-Phospho-D-ribosyl)anthranilate. N-(5-Phospho-D-ribosyl)anthranilate + Diphosphate <=> Anthranilate + 5-Phospho-alpha-D-ribose 1-diphosphate (R01073, EC 2.4.2.18). Catalysed by anthranilate phosphoribosyltransferase: trpD (I6H43_03980).
Step 3: N-(5-Phospho-D-ribosyl)anthranilate <=> 1-(2-Carboxyphenylamino)-1-deoxy-D-ribulose 5-phosphate (R03509, EC 5.3.1.24). Catalysed by indole-3-glycerol phosphate synthase / phosphoribosylanthranilate isomerase: trpCF (I6H43_03985).
Step 4: 1-(2-Carboxyphenylamino)-1-deoxy-D-ribulose 5-phosphate <=> Indoleglycerol phosphate. 1-(2-Carboxyphenylamino)-1-deoxy-D-ribulose 5-phosphate <=> Indoleglycerol phosphate + CO2 + H2O (R03508, EC 4.1.1.48). Catalysed by indole-3-glycerol phosphate synthase / phosphoribosylanthranilate isomerase: trpCF.
Step 5: Indoleglycerol phosphate <=> L-Tryptophan. L-Serine + Indoleglycerol phosphate <=> L-Tryptophan + D-Glyceraldehyde 3-phosphate + H2O (R02722, EC 4.2.1.20). Catalysed by tryptophan synthase alpha chain: trpA (I6H43_03995); tryptophan synthase beta chain: trpB (I6H43_03990).

[Glyoxylate cycle (module M00012, complete in this genome)]
Step 1: Acetyl-CoA + Oxaloacetate <=> Citrate. Reaction R00351 (I6H43_01355, prpC), as in step 1 of module M00009.
Step 2: Citrate <=> cis-Aconitate. Reaction R01325 (acnB), as in step 2 of module M00009.
Step 3: cis-Aconitate <=> Isocitrate. Reaction R01900 (acnB), as in step 2 of module M00009.
Step 4: Isocitrate <=> Glyoxylate. Isocitrate <=> Succinate + Glyoxylate (R00479, EC 4.1.3.1). Catalysed by isocitrate/methylisocitrate lyase: aceA.
Step 5: Acetyl-CoA + Glyoxylate <=> (S)-Malate. (S)-Malate + CoA <=> Acetyl-CoA + H2O + Glyoxylate (R00472, EC 2.3.3.9). Catalysed by malate synthase: I6H43_02950.
Step 6: (S)-Malate <=> Oxaloacetate. Reaction R00342 (mdh), as in step 10 of module M00009.

[Pyrimidine deoxyribonucleotide biosynthesis, UDP => dTTP (module M00938, complete in this genome)]
Step 1: UDP <=> dUDP. Reaction R02018 (nrdA, I6H43_07090, nrdB), as in step 7 of module M00053.
Step 2: dUDP <=> dUTP. Reaction R02331 (ndk), as in step 8 of module M00053.
Step 3: dUTP <=> dUMP. dUTP + H2O <=> dUMP + Diphosphate (R02100, EC 3.6.1.23). Catalysed by dUTP diphosphatase: dut (I6H43_09160).
Step 4: dUMP <=> dTMP. dUMP + 5,10-Methylenetetrahydrofolate <=> Dihydrofolate + dTMP (R02101, EC 2.1.1.45). Catalysed by thymidylate synthase: thyA (I6H43_07585).
Step 5: dTMP <=> dTDP. ATP + dTMP <=> ADP + dTDP (R02094, EC 2.7.4.9). Catalysed by dTMP kinase: I6H43_00075.
Step 6: dTDP <=> dTTP. ATP + dTDP <=> ADP + dTTP (R02093, EC 2.7.4.6). Catalysed by nucleoside-diphosphate kinase: ndk.

[Adenine ribonucleotide degradation, AMP => Urate (module M00958, complete in this genome)]
Step 1: AMP <=> IMP. Reaction R00181.
Step 2: IMP <=> Inosine. IMP + H2O <=> Inosine + Orthophosphate (R01126, EC 3.1.3.5, 3.1.3.-). Catalysed by 5'-nucleotidase: I6H43_00965, I6H43_16340; 5'-nucleotidase: I6H43_02070; 5'/3'-nucleotidase: surE (I6H43_14635); 5'-nucleotidase / UDP-sugar diphosphatase: I6H43_15335; GMP/IMP 5'-nucleotidase: yrfG (I6H43_08015).
Step 3: From the substrate of step 1: AMP <=> Adenosine. AMP + H2O <=> Adenosine + Orthophosphate (R00183, EC 3.1.3.5). Catalysed by 5'-nucleotidase: I6H43_00965, I6H43_16340; 5'-nucleotidase: I6H43_02070; 5'/3'-nucleotidase: surE; 5'-nucleotidase / UDP-sugar diphosphatase: I6H43_15335.
Step 4: Adenosine <=> Inosine. Adenosine + H2O <=> Inosine + Ammonia (R01560, EC 3.5.4.4). Catalysed by adenosine deaminase: add (I6H43_09810); purine-nucleoside/S-methyl-5'-thioadenosine phosphorylase / adenosine deaminase: pgeF (I6H43_09485).
Step 5: Inosine <=> Hypoxanthine. Inosine + Orthophosphate <=> Hypoxanthine + alpha-D-Ribose 1-phosphate (R01863, EC 2.4.2.1). Catalysed by purine-nucleoside phosphorylase: deoD (I6H43_03880), deoD (I6H43_07430); purine-nucleoside/S-methyl-5'-thioadenosine phosphorylase / adenosine deaminase: pgeF; purine/pyrimidine-nucleoside phosphorylase: I6H43_20970.
Step 6: Hypoxanthine <=> Xanthine. Hypoxanthine + NAD+ + H2O <=> Xanthine + NADH + H+ (R01768, EC 1.17.1.4). Catalysed by xanthine dehydrogenase molybdenum-binding subunit: xdhA (I6H43_21130); xanthine dehydrogenase FAD-binding subunit: xdhB (I6H43_21135); xanthine dehydrogenase iron-sulfur-binding subunit: xdhC (I6H43_21140).
Step 7: Xanthine <=> Urate. Xanthine + NAD+ + H2O <=> Urate + NADH + H+ (R02103, EC 1.17.1.4). Catalysed by xanthine dehydrogenase molybdenum-binding subunit: xdhA; xanthine dehydrogenase FAD-binding subunit: xdhB; xanthine dehydrogenase iron-sulfur-binding subunit: xdhC.

[Ornithine biosynthesis, glutamate => ornithine (module M00028, complete in this genome)]
Step 1: L-Glutamate <=> N-Acetyl-L-glutamate. Acetyl-CoA + L-Glutamate <=> CoA + N-Acetyl-L-glutamate (R00259, EC 2.3.1.1). Catalysed by amino-acid N-acetyltransferase: argA (I6H43_01905).
Step 2: N-Acetyl-L-glutamate <=> N-Acetyl-L-glutamate 5-phosphate. ATP + N-Acetyl-L-glutamate <=> ADP + N-Acetyl-L-glutamate 5-phosphate (R02649, EC 2.7.2.8). Catalysed by acetylglutamate kinase: argB (I6H43_12935).
Step 3: N-Acetyl-L-glutamate 5-phosphate <=> N-Acetyl-L-glutamate 5-semialdehyde. N-Acetyl-L-glutamate 5-semialdehyde + Orthophosphate + NADP+ <=> N-Acetyl-L-glutamate 5-phosphate + NADPH + H+ (R03443, EC 1.2.1.38). Catalysed by N-acetyl-gamma-glutamyl-phosphate reductase: argC (I6H43_12940).
Step 4: N-Acetyl-L-glutamate 5-semialdehyde <=> N-Acetylornithine. N-Acetylornithine + 2-Oxoglutarate <=> N-Acetyl-L-glutamate 5-semialdehyde + L-Glutamate (R02283, EC 2.6.1.11). Catalysed by acetylornithine/N-succinyldiaminopimelate aminotransferase: I6H43_16180.
Step 5: N-Acetylornithine <=> L-Ornithine. N-Acetylornithine + H2O <=> Acetate + L-Ornithine (R00669, EC 3.5.1.16). Catalysed by acetylornithine deacetylase: argE (I6H43_12945).

[Guanine ribonucleotide biosynthesis, IMP => GDP,GTP (module M00050, complete in this genome)]
Step 1: IMP <=> Xanthosine 5'-phosphate. IMP + NAD+ + H2O <=> Xanthosine 5'-phosphate + NADH + H+ (R01130, EC 1.1.1.205). Catalysed by IMP dehydrogenase: guaB (I6H43_20235).
Step 2: Xanthosine 5'-phosphate <=> GMP. ATP + Xanthosine 5'-phosphate + Ammonia <=> AMP + Diphosphate + GMP (R01230, EC 6.3.5.2). Catalysed by GMP synthase (glutamine-hydrolysing): guaA (I6H43_20240). Alternatively: ATP + Xanthosine 5'-phosphate + L-Glutamine + H2O <=> AMP + Diphosphate + GMP + L-Glutamate (R01231, EC 6.3.5.2). Catalysed by GMP synthase (glutamine-hydrolysing): guaA.
Step 3: GMP <=> GDP. ATP + GMP <=> ADP + GDP (R00332, EC 2.7.4.8). Catalysed by guanylate kinase: gmk (I6H43_10865).
Step 4: GDP <=> GTP. ATP + GDP <=> ADP + GTP (R00330, EC 2.7.4.6). Catalysed by nucleoside-diphosphate kinase: ndk.

[Pyrimidine ribonucleotide biosynthesis, UMP => UDP/UTP,CDP/CTP (module M00052, complete in this genome)]
Step 1: UMP <=> UDP. ATP + UMP <=> ADP + UDP (R00158, EC 2.7.4.22). Catalysed by uridylate kinase: pyrH (I6H43_05345).
Step 2: UDP <=> UTP. ATP + UDP <=> ADP + UTP (R00156, EC 2.7.4.6). Catalysed by nucleoside-diphosphate kinase: ndk.
Step 3: UTP <=> CTP. ATP + UTP + Ammonia <=> ADP + Orthophosphate + CTP (R00571, EC 6.3.4.2). Catalysed by CTP synthase: pyrG (I6H43_14480). Alternatively: ATP + UTP + L-Glutamine + H2O <=> ADP + Orthophosphate + CTP + L-Glutamate (R00573, EC 6.3.4.2). Catalysed by CTP synthase: pyrG.
Step 4: CTP <=> CDP. ATP + CDP <=> ADP + CTP (R00570, EC 2.7.4.6). Catalysed by nucleoside-diphosphate kinase: ndk.

[ADP-LDmanHep biosynthesis, sedoheptulose-7P => ADP-LDmanHep (module M00064, complete in this genome)]
Step 1: Sedoheptulose 7-phosphate <=> D-glycero-beta-D-manno-Heptose 7-phosphate (R05645, EC 5.3.1.28). Catalysed by D-sedoheptulose 7-phosphate isomerase: lpcA (I6H43_17875).
Step 2: D-glycero-beta-D-manno-Heptose 7-phosphate <=> D-glycero-beta-D-manno-Heptose 1,7-bisphosphate. ATP + D-glycero-beta-D-manno-Heptose 7-phosphate <=> ADP + D-glycero-beta-D-manno-Heptose 1,7-bisphosphate (R05646, EC 2.7.1.167). Catalysed by D-beta-D-heptose 7-phosphate kinase / D-beta-D-heptose 1-phosphate adenosyltransferase: hldE (I6H43_13490).
Step 3: D-glycero-beta-D-manno-Heptose 1,7-bisphosphate <=> D-glycero-beta-D-manno-Heptose 1-phosphate. D-glycero-beta-D-manno-Heptose 1,7-bisphosphate + H2O <=> D-glycero-beta-D-manno-Heptose 1-phosphate + Orthophosphate (R05647, EC 3.1.3.82). Catalysed by D-glycero-D-manno-heptose 1,7-bisphosphate phosphatase: gmhB (I6H43_09230).
Step 4: D-glycero-beta-D-manno-Heptose 1-phosphate <=> ADP-D-glycero-beta-D-manno-heptose. ATP + D-glycero-beta-D-manno-Heptose 1-phosphate <=> Diphosphate + ADP-D-glycero-beta-D-manno-heptose (R05644, EC 2.7.7.70). Catalysed by D-beta-D-heptose 7-phosphate kinase / D-beta-D-heptose 1-phosphate adenosyltransferase: hldE.
Step 5: ADP-D-glycero-beta-D-manno-heptose <=> ADP-L-glycero-beta-D-manno-heptose (R05176, EC 5.1.3.20). Catalysed by ADP-L-glycero-D-manno-heptose 6-epimerase: rfaD (I6H43_11055).

[Tyrosine degradation, tyrosine => homogentisate (module M00044, complete in this genome)]
Step 1: L-Tyrosine <=> 3-(4-Hydroxyphenyl)pyruvate. L-Tyrosine + 2-Oxoglutarate <=> 3-(4-Hydroxyphenyl)pyruvate + L-Glutamate (R00734, EC 2.6.1.1, 2.6.1.57, 2.6.1.9). Catalysed by aspartate aminotransferase: I6H43_19060; histidinol-phosphate aminotransferase: hisC; aromatic-amino-acid transaminase: I6H43_07880.
Step 2: 3-(4-Hydroxyphenyl)pyruvate <=> Homogentisate. 3-(4-Hydroxyphenyl)pyruvate + Oxygen <=> Homogentisate + CO2 (R02521, EC 1.13.11.27). Catalysed by 4-hydroxyphenylpyruvate dioxygenase: hppD (I6H43_02105).
Step 3: Homogentisate <=> 4-Maleylacetoacetate. Homogentisate + Oxygen <=> 4-Maleylacetoacetate (R02519, EC 1.13.11.5). Catalysed by homogentisate 1,2-dioxygenase: I6H43_02100.
Step 4: 4-Maleylacetoacetate <=> 4-Fumarylacetoacetate (R03181, EC 5.2.1.2). Catalysed by maleylacetoacetate isomerase: maiA (I6H43_02090).
Step 5: 4-Fumarylacetoacetate <=> Acetoacetate + Fumarate. Acetoacetate + Fumarate <=> 4-Fumarylacetoacetate + H2O (R01364, EC 3.7.1.2). Catalysed by fumarylacetoacetate (FAA) hydrolase: I6H43_02095.

[NAD biosynthesis, aspartate => quinolinate => NAD (module M00115, complete in this genome)]
Step 1: L-Aspartate <=> Iminoaspartate. L-Aspartate + Oxygen <=> Iminoaspartate + Hydrogen peroxide (R00481, EC 1.4.3.16). Catalysed by L-aspartate oxidase: nadB (I6H43_14905).
Step 2: Iminoaspartate <=> Quinolinate. Quinolinate + 2 H2O + Orthophosphate <=> Iminoaspartate + Glycerone phosphate (R04292, EC 2.5.1.72). Catalysed by quinolinate synthase: nadA (I6H43_14180).
Step 3: Quinolinate <=> Nicotinate D-ribonucleotide. Nicotinate D-ribonucleotide + Diphosphate + CO2 <=> Quinolinate + 5-Phospho-alpha-D-ribose 1-diphosphate (R03348, EC 2.4.2.19). Catalysed by nicotinate-nucleotide pyrophosphorylase (carboxylating): nadC (I6H43_12795).
Step 4: Nicotinate D-ribonucleotide <=> Deamino-NAD+. ATP + Nicotinate D-ribonucleotide <=> Diphosphate + Deamino-NAD+ (R03005, EC 2.7.7.18). Catalysed by nicotinate-nucleotide adenylyltransferase: nadD (I6H43_15750).
Step 5: Deamino-NAD+ <=> NAD+. ATP + Deamino-NAD+ + L-Glutamine + H2O <=> AMP + Diphosphate + NAD+ + L-Glutamate (R00257, EC 6.3.5.1). Catalysed by NAD+ synthase (glutamine-hydrolysing): I6H43_07490.

[Pentose phosphate pathway, non-oxidative phase, fructose-6P => ribose-5P (module M00007, complete in this genome)]
Step 1: D-Fructose 6-phosphate + D-Glyceraldehyde 3-phosphate <=> D-Erythrose 4-phosphate + D-Xylulose 5-phosphate (R01067, EC 2.2.1.1). Catalysed by transketolase: tkt (I6H43_05165).
Step 2: D-Erythrose 4-phosphate + D-Fructose 6-phosphate <=> Sedoheptulose 7-phosphate + D-Glyceraldehyde 3-phosphate. Sedoheptulose 7-phosphate + D-Glyceraldehyde 3-phosphate <=> D-Erythrose 4-phosphate + D-Fructose 6-phosphate (R08575, EC 2.2.1.2). Catalysed by transaldolase: tal (I6H43_05265).
Step 3: Sedoheptulose 7-phosphate + D-Glyceraldehyde 3-phosphate <=> D-Ribose 5-phosphate + D-Xylulose 5-phosphate (R01641, EC 2.2.1.1). Catalysed by transketolase: tkt.
Step 4: D-Xylulose 5-phosphate <=> D-Ribulose 5-phosphate. D-Ribulose 5-phosphate <=> D-Xylulose 5-phosphate (R01529, EC 5.1.3.1). Catalysed by ribulose-phosphate 3-epimerase: I6H43_16155.
Step 5: D-Ribulose 5-phosphate <=> D-Ribose 5-phosphate. D-Ribose 5-phosphate <=> D-Ribulose 5-phosphate (R01056, EC 5.3.1.6). Catalysed by ribose 5-phosphate isomerase A: rpiA (I6H43_18775).

[Coenzyme A biosynthesis, pantothenate => CoA (module M00120, complete in this genome)]
Step 1: Pantothenate <=> D-4'-Phosphopantothenate. ATP + Pantothenate <=> ADP + D-4'-Phosphopantothenate (R03018, EC 2.7.1.33). Catalysed by type I pantothenate kinase: I6H43_09340.
Step 2: D-4'-Phosphopantothenate <=> (R)-4'-Phosphopantothenoyl-L-cysteine. CTP + D-4'-Phosphopantothenate + L-Cysteine <=> CMP + Diphosphate + (R)-4'-Phosphopantothenoyl-L-cysteine (R04231, EC 6.3.2.5). Catalysed by phosphopantothenoylcysteine decarboxylase / phosphopantothenate---cysteine ligase: coaBC (I6H43_09155).
Step 3: (R)-4'-Phosphopantothenoyl-L-cysteine <=> Pantetheine 4'-phosphate. (R)-4'-Phosphopantothenoyl-L-cysteine <=> Pantetheine 4'-phosphate + CO2 (R03269, EC 4.1.1.36). Catalysed by phosphopantothenoylcysteine decarboxylase / phosphopantothenate---cysteine ligase: coaBC.
Step 4: Pantetheine 4'-phosphate <=> Dephospho-CoA. ATP + Pantetheine 4'-phosphate <=> Diphosphate + Dephospho-CoA (R03035, EC 2.7.7.3). Catalysed by pantetheine-phosphate adenylyltransferase: coaD (I6H43_09120).
Step 5: Dephospho-CoA <=> CoA. ATP + Dephospho-CoA <=> ADP + CoA (R00130, EC 2.7.1.24). Catalysed by dephospho-CoA kinase: coaE (I6H43_12770).

[Biotin biosynthesis, pimeloyl-ACP/CoA => biotin (module M00123, complete in this genome)]
Step 1: Pimeloyl-[acyl-carrier protein] <=> 8-Amino-7-oxononanoate. Pimeloyl-[acyl-carrier protein] + L-Alanine <=> 8-Amino-7-oxononanoate + Acyl-carrier protein + CO2 (R10124, EC 2.3.1.47). Catalysed by 8-amino-7-oxononanoate synthase: bioF (I6H43_03520).
Step 2: New starting compound: Pimeloyl-CoA <=> 8-Amino-7-oxononanoate. Pimeloyl-CoA + L-Alanine <=> 8-Amino-7-oxononanoate + CoA + CO2 (R03210, EC 2.3.1.47). Catalysed by 8-amino-7-oxononanoate synthase: bioF.
Step 3: 8-Amino-7-oxononanoate <=> 7,8-Diaminononanoate. S-Adenosyl-L-methionine + 8-Amino-7-oxononanoate <=> S-Adenosyl-4-methylthio-2-oxobutanoate + 7,8-Diaminononanoate (R03231, EC 2.6.1.62). Catalysed by adenosylmethionine---8-amino-7-oxononanoate aminotransferase: bioA (I6H43_03530).
Step 4: 7,8-Diaminononanoate <=> Dethiobiotin. ATP + 7,8-Diaminononanoate + CO2 <=> ADP + Orthophosphate + Dethiobiotin (R03182, EC 6.3.3.3). Catalysed by dethiobiotin synthetase: bioD (I6H43_03510).
Step 5: Dethiobiotin <=> Biotin. Dethiobiotin + Sulfur donor + 2 S-Adenosyl-L-methionine + 2 e- + 2 H+ <=> Biotin + 2 L-Methionine + 2 5'-Deoxyadenosine (R01078, EC 2.8.1.6). Catalysed by biotin synthase: bioB (I6H43_03525).

[Ascorbate degradation, ascorbate => D-xylulose-5P (module M00550, complete in this genome)]
Step 1: Ascorbate <=> L-Ascorbate 6-phosphate. Protein N(pi)-phospho-L-histidine + Ascorbate <=> Protein histidine + L-Ascorbate 6-phosphate (R07671, EC 2.7.1.194). Catalysed by ascorbate PTS system EIIA or EIIAB component: I6H43_04405, I6H43_09085; ascorbate PTS system EIIB component: I6H43_04410, I6H43_09090; ascorbate PTS system EIIC component: I6H43_04410, I6H43_09095.
Step 2: L-Ascorbate 6-phosphate <=> 3-Dehydro-L-gulonate 6-phosphate. L-Ascorbate 6-phosphate + H2O <=> 3-Dehydro-L-gulonate 6-phosphate (R07677, EC 3.1.1.-). Catalysed by L-ascorbate 6-phosphate lactonase: ulaG (I6H43_04415).
Step 3: 3-Dehydro-L-gulonate 6-phosphate <=> L-Xylulose 5-phosphate. 3-Dehydro-L-gulonate 6-phosphate + H+ <=> L-Xylulose 5-phosphate + CO2 (R07125, EC 4.1.1.85). Catalysed by 3-dehydro-L-gulonate-6-phosphate decarboxylase: I6H43_04395.
Step 4: L-Xylulose 5-phosphate <=> L-Ribulose 5-phosphate. L-Ribulose 5-phosphate <=> L-Xylulose 5-phosphate (R03244, EC 5.1.3.22). Catalysed by L-ribulose-5-phosphate 3-epimerase: I6H43_04425.
Step 5: L-Ribulose 5-phosphate <=> D-Xylulose 5-phosphate (R05850, EC 5.1.3.4). Catalysed by L-ribulose-5-phosphate 4-epimerase: I6H43_04400.

[Und-P-alpha-L-Ara4N biosynthesis, UDP-Glc => UDP-L-Ara4FN => Und-P-alpha-L-Ara4N (module M00761, complete in this genome)]
Step 1: UDP-glucose <=> UDP-glucuronate. UDP-glucose + H2O + 2 NAD+ <=> UDP-glucuronate + 2 NADH + 2 H+ (R00286, EC 1.1.1.22). Catalysed by UDPglucose 6-dehydrogenase: I6H43_06230, I6H43_09505.
Step 2: UDP-glucuronate <=> UDP-L-Ara4O. UDP-glucuronate + NAD+ <=> UDP-L-Ara4O + CO2 + NADH + H+ (R07658, EC 1.1.1.305). Catalysed by UDP-4-amino-4-deoxy-L-arabinose formyltransferase / UDP-glucuronic acid dehydrogenase (UDP-4-keto-hexauronic acid decarboxylating): arnA (I6H43_09520).
Step 3: UDP-L-Ara4O <=> UDP-L-Ara4N. UDP-L-Ara4O + L-Glutamate <=> UDP-L-Ara4N + 2-Oxoglutarate (R07659, EC 2.6.1.87). Catalysed by UDP-4-amino-4-deoxy-L-arabinose-oxoglutarate aminotransferase: arnB (I6H43_09510).
Step 4: UDP-L-Ara4N <=> UDP-L-Ara4FN. 10-Formyltetrahydrofolate + UDP-L-Ara4N <=> Tetrahydrofolate + UDP-L-Ara4FN (R07660, EC 2.1.2.13). Catalysed by UDP-4-amino-4-deoxy-L-arabinose formyltransferase / UDP-glucuronic acid dehydrogenase (UDP-4-keto-hexauronic acid decarboxylating): arnA.
Step 5: UDP-L-Ara4FN <=> Undecaprenyl phosphate alpha-L-Ara4FN. UDP-L-Ara4FN + di-trans,poly-cis-Undecaprenyl phosphate <=> Undecaprenyl phosphate alpha-L-Ara4FN + UDP (R07661, EC 2.4.2.53). Catalysed by undecaprenyl-phosphate 4-deoxy-4-formamido-L-arabinose transferase: arnC (I6H43_09515).
Step 6: Undecaprenyl phosphate alpha-L-Ara4FN <=> Undecaprenyl phosphate alpha-L-Ara4N. Reaction R07662.

[Molybdenum cofactor biosynthesis, GTP => molybdenum cofactor (module M00880, complete in this genome)]
Step 1: GTP <=> (8S)-3',8-Cyclo-7,8-dihydroguanosine 5'-triphosphate. GTP + S-Adenosyl-L-methionine + Reduced acceptor <=> (8S)-3',8-Cyclo-7,8-dihydroguanosine 5'-triphosphate + 5'-Deoxyadenosine + L-Methionine + Acceptor (R09394, EC 4.1.99.22). Catalysed by GTP 3',8-cyclase: moaA (I6H43_17920).
Step 2: (8S)-3',8-Cyclo-7,8-dihydroguanosine 5'-triphosphate <=> Precursor Z. (8S)-3',8-Cyclo-7,8-dihydroguanosine 5'-triphosphate + H2O <=> Precursor Z + Diphosphate (R11372, EC 4.6.1.17). Catalysed by cyclic pyranopterin monophosphate synthase: moaC (I6H43_17965).
Step 3: Precursor Z <=> Molybdopterin. Precursor Z + 2 Thiocarboxy-[sulfur-carrier protein] <=> Molybdopterin + 2 Sulfur-carrier protein (R09395, EC 2.8.1.12). Catalysed by molybdopterin synthase catalytic subunit: moaE (I6H43_17975).
Step 4: Molybdopterin <=> Adenylated molybdopterin. ATP + Molybdopterin <=> Diphosphate + Adenylated molybdopterin (R09726, EC 2.7.7.75). Catalysed by molybdopterin adenylyltransferase: moaB (I6H43_17960); molybdopterin adenylyltransferase: mog (I6H43_15615).
Step 5: Adenylated molybdopterin <=> Molybdoenzyme molybdenum cofactor. Adenylated molybdopterin + Molybdate <=> Molybdoenzyme molybdenum cofactor + AMP + H2O (R09735, EC 2.10.1.1). Catalysed by molybdopterin molybdotransferase: I6H43_16650, moeA (I6H43_18015).

[GABA (gamma-Aminobutyrate) shunt (module M00027, complete in this genome)]
Step 1: L-Glutamate <=> 4-Aminobutanoate. L-Glutamate <=> 4-Aminobutanoate + CO2 (R00261, EC 4.1.1.15). Catalysed by glutamate decarboxylase: I6H43_15020.
Step 2: 4-Aminobutanoate <=> Succinate semialdehyde. 4-Aminobutanoate + 2-Oxoglutarate <=> Succinate semialdehyde + L-Glutamate (R01648, EC 2.6.1.19). Catalysed by 4-aminobutyrate aminotransferase / (S)-3-amino-2-methylpropionate transaminase / 5-aminovalerate transaminase: gabT (I6H43_04205).
Step 3: Succinate semialdehyde <=> Succinate. Succinate semialdehyde + NAD+ + H2O <=> Succinate + NADH + H+ (R00713, EC 1.2.1.16). Catalysed by succinate-semialdehyde dehydrogenase / glutarate-semialdehyde dehydrogenase: I6H43_04200. Alternatively: Succinate semialdehyde + NADP+ + H2O <=> Succinate + NADPH + H+ (R00714, EC 1.2.1.16, 1.2.1.79). Catalysed by succinate-semialdehyde dehydrogenase / glutarate-semialdehyde dehydrogenase: I6H43_04200.

[Adenine ribonucleotide biosynthesis, IMP => ADP,ATP (module M00049, complete in this genome)]
Step 1: IMP <=> N6-(1,2-Dicarboxyethyl)-AMP. GTP + IMP + L-Aspartate <=> GDP + Orthophosphate + N6-(1,2-Dicarboxyethyl)-AMP (R01135, EC 6.3.4.4). Catalysed by adenylosuccinate synthase: I6H43_16435.
Step 2: N6-(1,2-Dicarboxyethyl)-AMP <=> AMP. N6-(1,2-Dicarboxyethyl)-AMP <=> Fumarate + AMP (R01083, EC 4.3.2.2). Catalysed by adenylosuccinate lyase: purB.
Step 3: AMP <=> ADP. ATP + AMP <=> 2 ADP (R00127, EC 2.7.4.3). Catalysed by adenylate kinase: adk (I6H43_20070).
Step 4: ADP <=> ATP. ATP + NDP <=> ADP + Nucleoside triphosphate (R00331, EC 2.7.4.6). Catalysed by nucleoside-diphosphate kinase: ndk.

[CMP-KDO biosynthesis, ribulose-5P => CMP-KDO (module M00063, complete in this genome)]
Step 1: D-Ribulose 5-phosphate <=> D-Arabinose 5-phosphate. D-Arabinose 5-phosphate <=> D-Ribulose 5-phosphate (R01530, EC 5.3.1.13). Catalysed by arabinose-5-phosphate isomerase: I6H43_12280.
Step 2: D-Arabinose 5-phosphate <=> 3-Deoxy-D-manno-octulosonate 8-phosphate. 3-Deoxy-D-manno-octulosonate 8-phosphate + Orthophosphate <=> Phosphoenolpyruvate + D-Arabinose 5-phosphate + H2O (R03254, EC 2.5.1.55). Catalysed by 2-dehydro-3-deoxyphosphooctonate aldolase (KDO 8-P synthase): kdsA (I6H43_16390).
Step 3: 3-Deoxy-D-manno-octulosonate 8-phosphate <=> 3-Deoxy-D-manno-octulosonate. 3-Deoxy-D-manno-octulosonate 8-phosphate + H2O <=> 3-Deoxy-D-manno-octulosonate + Orthophosphate (R03350, EC 3.1.3.45). Catalysed by 3-deoxy-D-manno-octulosonate 8-phosphate phosphatase (KDO 8-P phosphatase): kdsC (I6H43_12285).
Step 4: 3-Deoxy-D-manno-octulosonate <=> CMP-3-deoxy-D-manno-octulosonate. CTP + 3-Deoxy-D-manno-octulosonate <=> Diphosphate + CMP-3-deoxy-D-manno-octulosonate (R03351, EC 2.7.7.38). Catalysed by 3-deoxy-manno-octulosonate cytidylyltransferase (CMP-KDO synthetase): kdsB (I6H43_19095).

[C1-unit interconversion, prokaryotes (module M00140, complete in this genome)]
Step 1: Tetrahydrofolate <=> 5,10-Methylenetetrahydrofolate. 5,10-Methylenetetrahydrofolate + Glycine + H2O <=> Tetrahydrofolate + L-Serine (R00945, EC 2.1.2.1). Catalysed by glycine hydroxymethyltransferase: I6H43_06020.
Step 2: 5,10-Methylenetetrahydrofolate <=> 5,10-Methenyltetrahydrofolate. 5,10-Methylenetetrahydrofolate + NADP+ <=> 5,10-Methenyltetrahydrofolate + NADPH (R01220, EC 1.5.1.5). Catalysed by methylenetetrahydrofolate dehydrogenase (NADP+) / methenyltetrahydrofolate cyclohydrolase: folD (I6H43_19975).
Step 3: 5,10-Methenyltetrahydrofolate <=> 10-Formyltetrahydrofolate. 5,10-Methenyltetrahydrofolate + H2O <=> 10-Formyltetrahydrofolate + H+ (R01655, EC 3.5.4.9). Catalysed by methylenetetrahydrofolate dehydrogenase (NADP+) / methenyltetrahydrofolate cyclohydrolase: folD.
